# 2-Acyl-sn-glycero-3-phosphoglycerol (N-C18:1) metabolism (SMP0678183)

Organism: Escherichia coli K-12
Category: Metabolite Pathway / Metabolic
Propagated by homology from SMP0653543

## Description
The metabolism of 1-Acyl-sn-glycero-3-phosphoethanolamine compounds represents a tightly coordinated sequence of biosynthetic and degradative processes that connect lipid metabolism with central carbon pathways such as glycolysis. The pathway typically begins with the formation of glycerol 3-phosphate, generated through the NADPH-dependent reduction of dihydroxyacetone phosphate (DHAP) by glycerol-3-phosphate dehydrogenase, linking the lipid pathway to glycolytic intermediates. This glycerol 3-phosphate then serves as a foundational scaffold for phospholipid biosynthesis. In the first acylation step, glycerol-3-phosphate acyltransferase transfers an acyl group from a corresponding acyl-CoA (such as lauroyl-, myristoyl-, or palmitoyl-CoA) to the sn-1 position, producing a lysophosphatidic acid (LysoPA) species. A second acyl chain, typically unsaturated, is added at the sn-2 position by 1-acylglycerol-3-phosphate O-acyltransferase, forming a fully acylated phosphatidic acid (PA). This PA is then activated by CDP-diglyceride synthetase using cytidine triphosphate (CTP) to yield CDP-diacylglycerol (CDP-DG), a key intermediate in the biosynthesis of phospholipids. Through the action of phosphatidylserine synthase, L-serine is incorporated to form phosphatidylserine (PS), which is subsequently decarboxylated by phosphatidylserine decarboxylase to produce phosphatidylethanolamine (PE). This PE can then undergo N-acylation of its ethanolamine headgroup, catalyzed by phospholipase A1, which transfers an additional acyl group (often saturated) from an acyl-CoA to form 1-Acyl-sn-glycero-3-phosphoethanolamine (N-acyl-PE). At this point, the N-acyl-PE molecule may function as a membrane-associated signaling or structural lipid. However, it can also be routed back into central metabolism. Glycerophosphoryl diester phosphodiesterase hydrolyzes the compound to yield 1-acyl-sn-glycerol 3-phosphate, ethanolamine, and a proton. The liberated ethanolamine is further catabolized by ethanolamine ammonia-lyase, which converts it into acetaldehyde and ammonia. Acetaldehyde is then oxidized by acetaldehyde dehydrogenase in the presence of NAD⁺ and Coenzyme A to form acetyl-CoA, a core metabolic intermediate that feeds directly into the TCA cycle or glycolysis via the acetyl-CoA.

## References
PMID 8041620, PMID 9278503, PMID 16738553, PMID 10074094, PMID 6251087, PMID 6997313, PMID 1557036, PMID 2995358, PMID 2002065, PMID 9205837, PMID 3042771, PMID 7610040, PMID 1851953, PMID 2829735